One subsystem of AGORA2 Delftia acidovorans CCUG 274B, a genome-scale metabolic model of Delftia acidovorans CCUG 274B, version 2.01: 15 reactions and 33 genes.

1. 2-(Acetamidomethylene)succinate amidohydrolase (deaminating,decarboxylating)
   2-(Acetamidomethylene)succinate + 2 Water + proton => Acetate + Carbon dioxide + Ammonium + Succinic semialdehyde  (cytosol)
   Genes: WP_016448720.1 or WP_016446616.1 or WP_016447670.1 or WP_016447136.1 or WP_016450467.1
   MetaNetX MNXR93730

2. Erythrose 4-phosphate dehydrogenase, EC 1.2.1.72
   D-Erythrose 4-phosphate + Water + Nicotinamide adenine dinucleotide <=> 4-Phospho-D-erythronate + 2 proton + Nicotinamide adenine dinucleotide - reduced  (cytosol)
   Genes: HMPREF9701_RS18125
   MetaNetX MNXR1822

3. Erythronate 4-phosphate (4per) dehydrogenase, EC 1.1.1.290
   4-Phospho-D-erythronate + Nicotinamide adenine dinucleotide <=> proton + Nicotinamide adenine dinucleotide - reduced + 2-Oxo-3-hydroxy-4-phosphobutanoate  (cytosol)
   Genes: 883101.3.1384_4.peg or 883101.3.4059_4.peg or 883101.3.528_4.peg or 883101.3.5540_4.peg or 883101.3.5798_4.peg or 883101.3.6374_4.peg or 883101.3.6383_4.peg or 883101.3.974_4.peg
   MetaNetX MNXR4160

4. O-Phospho-4-hydroxy-L-threonine:2-oxoglutarate aminotransferase, EC 2.6.1.52
   L-glutamate + 2-Oxo-3-hydroxy-4-phosphobutanoate <=> 2-Oxoglutarate + O-Phospho-4-hydroxy-L-threonine  (cytosol)
   Genes: 883101.3.4974.peg
   MetaNetX MNXR32039

5. 4-Hydroxy-L-threonine synthase, EC 4.2.3.1
   Water + O-Phospho-4-hydroxy-L-threonine => 4-Hydroxy-L-threonine + hydrogenphosphate  (cytosol)
   Genes: WP_016447748.1 or HMPREF9701_RS03140
   MetaNetX MNXR239

6. NAD-dependent threonine 4-phosphate dehydrogenase, EC 1.1.1.262
   Nicotinamide adenine dinucleotide + O-Phospho-4-hydroxy-L-threonine <=> 2-Amino-3-oxo-4-phosphonooxybutyrate + proton + Nicotinamide adenine dinucleotide - reduced  (cytosol)
   Genes: 883101.3.2765_6.peg or 883101.3.5600_6.peg or 883101.3.667_6.peg
   MetaNetX MNXR85368

7. 4-hydroxythreonine-4-phosphate dehydrogenase, EC 1.1.1.262
   2-Amino-3-oxo-4-phosphonooxybutyrate + proton => 3-Amino-2-oxopropyl phosphate + Carbon dioxide  (cytosol)
   Genes: HMPREF9701_RS30995 or WP_016447523.1 or WP_016450089.1 or HMPREF9701_RS10895 or HMPREF9701_RS19455
   MetaNetX MNXR85587

8. pyridoxine 5-phosphate synthase, EC 2.6.99.2
   3-Amino-2-oxopropyl phosphate + 1-deoxy-D-xylulose 5-phosphate => 2 Water + proton + Pyridoxine 5-phosphate + hydrogenphosphate  (cytosol)
   Genes: 883101.3.3054.peg
   MetaNetX MNXR8716

9. Pyridoxine 5-Phosphate Oxidase, EC 1.4.3.5
   O2 + Pyridoxine 5-phosphate => Hydrogen peroxide + Pyridoxal 5-phosphate  (cytosol)
   Genes: 883101.3.2256.peg
   MetaNetX MNXR4138

10. pyridoxine 5-phosphate oxidase (anaerboic, EC 1.4.3.5
   Nicotinamide adenine dinucleotide + Pyridoxine 5-phosphate => proton + Nicotinamide adenine dinucleotide - reduced + Pyridoxal 5-phosphate  (cytosol)

11. 4-(phosphonooxy)threonine:NAD oxidoreductase
   Nicotinamide adenine dinucleotide + O-Phospho-4-hydroxy-L-threonine <=> 3-Amino-2-oxopropyl phosphate + Carbon dioxide + Nicotinamide adenine dinucleotide - reduced  (cytosol)
   Genes: HMPREF9701_RS30995 or HMPREF9701_RS10895 or WP_016450089.1 or WP_016447523.1 or HMPREF9701_RS19455

12. Pyridoxamine Kinase, EC 2.7.1.35
   ATP + Pyridoxamine => ADP + proton + Pyridoxamine 5-phosphate  (cytosol)
   Genes: HMPREF9701_RS21755 or (HMPREF9701_RS12010 or WP_016445800.1)
   Rhea 25107; KEGG R02493; MetaNetX MNXR103357

13. Pyridoxamine 5-Phosphate Oxidase, EC 1.4.3.5
   Water + O2 + Pyridoxamine 5-phosphate => Hydrogen peroxide + Ammonium + Pyridoxal 5-phosphate  (cytosol)
   Genes: HMPREF9701_RS28385 or WP_034400274.1
   MetaNetX MNXR84084

14. Pyridoxal Kinase, EC 2.7.1.35
   ATP + Pyridoxal => ADP + proton + Pyridoxal 5-phosphate  (cytosol)
   Genes: 883101.3.1466_11.peg
   Rhea 10227; KEGG R00174; MetaNetX MNXR103361

15. Pyridoxine Kinase, EC 2.7.1.35
   ATP + Pyridoxine => ADP + proton + Pyridoxine 5-phosphate  (cytosol)
   Genes: HMPREF9701_RS21755 or (HMPREF9701_RS12010 or WP_016445800.1)
   Rhea 25111; KEGG R01909; MetaNetX MNXR103362

Genes: WP_016448720.1, WP_016446616.1, WP_016447670.1, WP_016447136.1, WP_016450467.1, WP_016447748.1, HMPREF9701_RS03140, HMPREF9701_RS30995, WP_016447523.1, WP_016450089.1, HMPREF9701_RS10895, HMPREF9701_RS19455, HMPREF9701_RS18125, 883101.3.4974.peg, 883101.3.2256.peg, 883101.3.3054.peg, 883101.3.1384_4.peg, 883101.3.4059_4.peg, 883101.3.528_4.peg, 883101.3.5540_4.peg, 883101.3.5798_4.peg, 883101.3.6374_4.peg, 883101.3.6383_4.peg, 883101.3.974_4.peg, 883101.3.2765_6.peg, 883101.3.5600_6.peg, 883101.3.667_6.peg, HMPREF9701_RS28385, WP_034400274.1, HMPREF9701_RS21755, HMPREF9701_RS12010, WP_016445800.1, 883101.3.1466_11.peg

Subsystem: Vitamin B6 metabolism